Glycolysis/ Gluconeogenesis in Acinetobacter baumannii strain 1400867.3
Subsystem of iCN718 strain model 1400867.3, a genome-scale metabolic model of Acinetobacter baumannii strain 1400867.3. It holds 17 reactions and 30 genes.

- D-Glucose (glc__bD_c) ⇌ D-Glucose (glc__D_c) in the cytosol. Aldose 1-epimerase (glucose), encoded by ABAYE2829.
- D-Glucose 1-phosphate ⇌ D-Glucose 6-phosphate in the cytosol. Phosphoglucomutase (EC 5.4.2.2, 5.4.2.5, 5.4.2.8), encoded by ABAYE2928 or ABAYE3800.
- D-Glucose 6-phosphate ⇌ Beta D glucose 6 phosphate C6H11O9P in the cytosol. Glucose 6 phosphate isomerase (EC 5.1.3.15, 5.3.1.9), encoded by ABAYE3801.
- Beta D glucose 6 phosphate C6H11O9P ⇌ D-Fructose 6-phosphate in the cytosol. Glucose 6 phosphate isomerase (EC 5.3.1.9), encoded by ABAYE3801.
- D-Glucose 6-phosphate ⇌ D-Fructose 6-phosphate in the cytosol. Glucose-6-phosphate isomerase (EC 5.3.1.9), encoded by ABAYE3801.
- D-Fructose 1,6-bisphosphate + H2O → D-Fructose 6-phosphate + Phosphate in the cytosol. Fructose-bisphosphatase (EC 3.1.3.11), encoded by ABAYE0899.
- D-Fructose 1,6-bisphosphate ⇌ Dihydroxyacetone phosphate + Glyceraldehyde 3-phosphate in the cytosol. Fructose-bisphosphate aldolase (EC 4.1.2.13), encoded by ABAYE2088.
- Dihydroxyacetone phosphate ⇌ Glyceraldehyde 3-phosphate in the cytosol. Triose-phosphate isomerase (EC 5.3.1.1), encoded by ABAYE3443.
- Glyceraldehyde 3-phosphate + NAD+ + Phosphate ⇌ 3-Phospho-D-glyceroyl phosphate + H+ + NADH in the cytosol. Glyceraldehyde-3-phosphate dehydrogenase (EC 1.2.1.12, 1.2.1.59), encoded by ABAYE0958.
- 3-Phospho-D-glycerate + ATP C10H12N5O13P3 ⇌ 3-Phospho-D-glyceroyl phosphate + ADP C10H12N5O10P2 in the cytosol. Phosphoglycerate kinase (EC 2.7.2.3), encoded by ABAYE2090.
- D-Glycerate 2-phosphate ⇌ 3-Phospho-D-glycerate in the cytosol. Phosphoglycerate mutase (EC 5.4.2.1, 5.4.2.11, 5.4.2.12), encoded by ABAYE3537.
- D-Glycerate 2-phosphate ⇌ H2O + Phosphoenolpyruvate in the cytosol. Enolase (EC 4.2.1.11), encoded by ABAYE1669.
- Ethanol + NAD+ ⇌ Acetaldehyde + H+ + NADH in the cytosol. Alcohol dehydrogenase (ethanol) (EC 1.1.1.1, 1.1.1.71), encoded by ABAYE0763 or ABAYE1463 or ABAYE1522 or ABAYE1861 or p2ABAYE0004 or p3ABAYE0020 or p3ABAYE0024.
- Acetaldehyde + H2O + NAD+ → Acetate + 2 H+ + NADH in the cytosol. Aldehyde dehydrogenase (acetaldehyde, NAD) (EC 1.2.1.3, 1.2.1.5), encoded by ABAYE1028 or ABAYE1460 or ABAYE2333 or ABAYE2837.
- Acetate + ATP C10H12N5O13P3 + CoA ⇌ Acetyl-CoA + AMP C10H12N5O7P + Diphosphate in the cytosol. Acetyl-CoA synthetase (EC 6.2.1.1), encoded by ABAYE0179 or ABAYE1413 or ABAYE3766.
- S-Acetyldihydrolipoamide + CoA ⇌ Acetyl-CoA + Dihydrolipoamide C8H17NOS2 in the cytosol. Pyruvate dehydrogenase (dihydrolipoamide) reversible (EC 2.3.1.12, 2.3.1.168), encoded by ABAYE0158 or ABAYE1946.
- Dihydrolipoamide C8H17NOS2 + NAD+ → H+ + Lipoamide C8H15NOS2 + NADH in the cytosol. Pyruvate dehydrogenase (dihydrolipoamide dehydrogenase) reversible (EC 1.8.1, 1.8.1.4), encoded by ABAYE0505 or ABAYE0782 or ABAYE1945.